A KEGG organism pathway
Organism: Myotis myotis (greater mouse-eared bat) (Eukaryotes > Animals > Mammals > Chiroptera) (part 9 of 15)
The steps and any description are KEGG's general ones. This genome's genes are matched to them by orthology.

Further reactions
- (9Z,12Z,15Z)-Octadecatrienoic acid <=> Phosphatidylcholine. Phosphatidylcholine + H2O <=> 2-Acyl-sn-glycero-3-phosphocholine + (9Z,12Z,15Z)-Octadecatrienoic acid (R07860, EC 3.1.1.32). Catalysed by HRAS-like suppressor 3: PLAAT3.
- Phenylpyruvate <=> 2-Hydroxyphenylacetate. Phenylpyruvate + Oxygen <=> 2-Hydroxyphenylacetate + CO2 (R01372, EC 1.13.11.27). Catalysed by 4-hydroxyphenylpyruvate dioxygenase: HPD.
- Phenylpyruvate <=> 2-Hydroxy-3-phenylpropenoate (R01378, EC 5.3.2.1). Catalysed by phenylpyruvate tautomerase: MIF (118655508).
- L-Phenylalanine <=> Phenylpyruvate. L-Phenylalanine + H2O + Oxygen <=> Phenylpyruvate + Ammonia + Hydrogen peroxide (R00689, EC 1.4.3.2). Catalysed by L-amino-acid oxidase: IL4I1, 118675115.
- Phenylacetic acid <=> Phenylacetaldehyde. Phenylacetaldehyde + NAD+ + H2O <=> Phenylacetic acid + NADH + H+ (R02536, EC 1.2.1.5). Catalysed by aldehyde dehydrogenase (NAD(P)+): ALDH3A1, ALDH3B1, 118665207.
- Phenylacetic acid <=> Phenylacetaldehyde. Phenylacetaldehyde + NADP+ + H2O <=> Phenylacetic acid + NADPH + H+ (R02537, EC 1.2.1.5). Catalysed by aldehyde dehydrogenase (NAD(P)+): ALDH3A1, ALDH3B1, 118665207.
- 3-Fumarylpyruvate <=> Fumarate + Pyruvate. 3-Fumarylpyruvate + H2O <=> Fumarate + Pyruvate (R01085, EC 3.7.1.5). Catalysed by acylpyruvate hydrolase: FAHD1 (118656009).
- Gentisate aldehyde <=> 2,5-Dihydroxybenzoate. 2,5-Dihydroxybenzoate + Hydrogen peroxide <=> Gentisate aldehyde + Oxygen + H2O (R02657, EC 1.2.3.1). Catalysed by aldehyde oxidase: AOX1, 118661465.
- L-Phenylalanine <=> Phenethylamine. L-Phenylalanine <=> Phenethylamine + CO2 (R00699, EC 4.1.1.28). Catalysed by aromatic-L-amino-acid/L-tryptophan decarboxylase: DDC.
- L-Phenylalanine <=> L-Tyrosine. Tetrahydrobiopterin + L-Phenylalanine + Oxygen <=> Dihydrobiopterin + L-Tyrosine + H2O (R01795, EC 1.14.16.1). Catalysed by phenylalanine-4-hydroxylase: PAH (118651536).
- L-Tyrosine + 3,4-Dihydroxy-L-phenylalanine <=> Dopaquinone. 3,4-Dihydroxy-L-phenylalanine + L-Tyrosine + Oxygen <=> Dopaquinone + 3,4-Dihydroxy-L-phenylalanine + H2O (R02078, EC 1.14.18.1). Catalysed by tyrosinase: TYR.
- 3-(4-Hydroxyphenyl)pyruvate <=> 2-Hydroxy-3-(4-hydroxyphenyl)propenoate (R03342, EC 5.3.2.1). Catalysed by phenylpyruvate tautomerase: MIF.
- 4-Hydroxyphenylacetaldehyde <=> 4-Hydroxyphenylacetate. 4-Hydroxyphenylacetaldehyde + NAD+ + H2O <=> 4-Hydroxyphenylacetate + NADH + H+ (R02695, EC 1.2.1.5). Catalysed by aldehyde dehydrogenase (NAD(P)+): ALDH3A1, ALDH3B1, 118665207.
- 4-Hydroxyphenylacetaldehyde <=> 4-Hydroxyphenylacetate. 4-Hydroxyphenylacetaldehyde + NADP+ + H2O <=> 4-Hydroxyphenylacetate + NADPH + H+ (R02697, EC 1.2.1.5). Catalysed by aldehyde dehydrogenase (NAD(P)+): ALDH3A1, ALDH3B1, 118665207.
- Mandelonitrile <=> Prunasin. Prunasin + H2O <=> Mandelonitrile + D-Glucose (R02558, EC 3.2.1.21). Catalysed by beta-glucosidase: 118650498.
- Prunasin <=> Amygdalin. Prunasin + D-Glucose <=> Amygdalin + H2O (R02985, EC 3.2.1.21). Catalysed by beta-glucosidase: 118650498.
- Quercetin <=> Isoquercitrin. Isoquercitrin + H2O <=> Quercetin + beta-D-Glucose (R13065, EC 3.2.1.21). Catalysed by beta-glucosidase: 118650498.
- 4-Coumaryl alcohol <=> p-Hydroxyphenyl lignin (R04007, EC 1.11.1.7). Catalysed by peroxiredoxin 6: 118668603, PRDX6 (118672974).
- Coniferyl alcohol <=> Guaiacyl lignin (R02596, EC 1.11.1.7). Catalysed by peroxiredoxin 6: 118668603, PRDX6.
- Sinapyl alcohol <=> Syringyl lignin (R03919, EC 1.11.1.7). Catalysed by peroxiredoxin 6: 118668603, PRDX6.
- cis-Aconitate <=> Itaconate. cis-Aconitate <=> Itaconate + CO2 (R02243, EC 4.1.1.6). Catalysed by aconitate decarboxylase: ACOD1 (118651917).
- Citrate <=> beta-Citryl-L-glutamate. ATP + Citrate + L-Glutamate <=> ADP + Orthophosphate + beta-Citryl-L-glutamate (R10677, EC 6.3.1.17). Catalysed by beta-citrylglutamate/N-acetylaspartylglutamate synthase: RIMKLB (118650363).
- 3-Phospho-D-glyceroyl phosphate <=> 2,3-Bisphospho-D-glycerate (R01662, EC 5.4.2.4). Catalysed by bisphosphoglycerate/phosphoglycerate mutase: BPGM, 118676662.
- 2,3-Bisphospho-D-glycerate <=> 3-Phospho-D-glycerate. 2,3-Bisphospho-D-glycerate + Protein histidine <=> 3-Phospho-D-glycerate + Protein N(tau)-phospho-L-histidine (R01516, EC 5.4.2.11). Catalysed by bisphosphoglycerate/phosphoglycerate mutase: BPGM, 118676662.
- 2,3-Bisphospho-D-glycerate <=> 2-Phospho-D-glycerate. 2,3-Bisphospho-D-glycerate + H2O <=> 2-Phospho-D-glycerate + Orthophosphate (R09532, EC 3.1.3.80). Catalysed by multiple inositol-polyphosphate phosphatase / 2,3-bisphosphoglycerate 3-phosphatase: MINPP1 (118670003).
- D-Ribulose 5-phosphate <=> D-Ribulose. ATP + D-Ribulose <=> ADP + D-Ribulose 5-phosphate (R01526, EC 2.7.1.47). Catalysed by D-ribulokinase: FGGY (118676917).
- GTP <=> GMP. GTP + H2O <=> GMP + Diphosphate (R00426, EC 3.6.1.9). Catalysed by ectonucleotide pyrophosphatase/phosphodiesterase family member 1/3: ENPP3, ENPP1.
- GMP <=> GDP. GDP + H2O <=> GMP + Orthophosphate (R00328, EC 3.6.1.5, 3.6.1.6). Catalysed by apyrase: ENTPD8, ENTPD3, ENTPD1; ectonucleoside triphosphate diphosphohydrolase 5/6: ENTPD5 (118657949), ENTPD6 (118663518); soluble calcium-activated nucleotidase 1: CANT1 (118671990); ectonucleoside triphosphate diphosphohydrolase 4: ENTPD4 (118657787).
- GDP <=> GTP. GTP + H2O <=> GDP + Orthophosphate (R00335, EC 3.6.1.5). Catalysed by apyrase: ENTPD8, ENTPD3, ENTPD1.
- Guanosine 3'-diphosphate 5'-triphosphate <=> Guanosine 3',5'-bis(diphosphate). Guanosine 3'-diphosphate 5'-triphosphate + H2O <=> Guanosine 3',5'-bis(diphosphate) + Orthophosphate (R03409, EC 3.6.1.11). Catalysed by exopolyphosphatase: PRUNE1 (118672749).
- Guanosine 3',5'-bis(diphosphate) <=> GDP. Guanosine 3',5'-bis(diphosphate) + H2O <=> GDP + Diphosphate (R00336, EC 3.1.7.2). Catalysed by guanosine-3',5'-bis(diphosphate) 3'-pyrophosphohydrolase: HDDC3 (118679265).
- GDP <=> GTP. GTP + Pyruvate <=> GDP + Phosphoenolpyruvate (R00430, EC 2.7.1.40). Catalysed by pyruvate kinase: PKM; pyruvate kinase isozymes R/L: PKLR.
- GTP <=> 3',5'-Cyclic GMP. GTP <=> 3',5'-Cyclic GMP + Diphosphate (R00434, EC 4.6.1.1, 4.6.1.2). Catalysed by adenylate cyclase 1: ADCY1 (118665883); adenylate cyclase 2: ADCY2 (118656192); adenylate cyclase 3: ADCY3 (118669221); adenylate cyclase 4: ADCY4 (118678616); adenylate cyclase 5: ADCY5 (118676734); adenylate cyclase 6: ADCY6 (118650262); adenylate cyclase 7: ADCY7 (118674005); adenylate cyclase 8: ADCY8 (118670715); adenylate cyclase 9: ADCY9 (118656939); adenylate cyclase 10: 118660771, ADCY10 (118673662); guanylate cyclase soluble subunit alpha: GUCY1A1 (118658830), GUCY1A2 (118664399); guanylate cyclase soluble subunit beta: 118650478, GUCY1B1 (118658695); heat-stable enterotoxin receptor: GUCY2C (118649494); guanylate cyclase 2D/E: 118664217, GUCY2D (118672108); atrial natriuretic peptide receptor 1: NPR1 (118673296); atrial natriuretic peptide receptor 2: NPR2 (118667331); guanylate cyclase 2G: 118670302.
- 3',5'-Cyclic GMP <=> GMP. 3',5'-Cyclic GMP + H2O <=> GMP (R01234, EC 3.1.4.17, 3.1.4.35). Catalysed by 3',5'-cyclic-nucleotide phosphodiesterase: 118673648; rod cGMP-specific 3',5'-cyclic phosphodiesterase subunit alpha: PDE6A (118658869); cGMP-inhibited 3',5'-cyclic phosphodiesterase B: PDE3B (118664861); dual 3',5'-cyclic-AMP and -GMP phosphodiesterase 11: PDE11A (118661705); calcium/calmodulin-dependent 3',5'-cyclic nucleotide phosphodiesterase: PDE1B (118651791), PDE1A (118661992), PDE1C (118666054); rod cGMP-specific 3',5'-cyclic phosphodiesterase subunit beta: PDE6B (118665108); cone cGMP-specific 3',5'-cyclic phosphodiesterase subunit alpha': PDE6C (118669948); retinal rod rhodopsin-sensitive cGMP 3',5'-cyclic phosphodiesterase subunit delta: PDE6D (118661746); retinal rod rhodopsin-sensitive cGMP 3',5'-cyclic phosphodiesterase subunit gamma: PDE6G (118672479); retinal cone rhodopsin-sensitive cGMP 3',5'-cyclic phosphodiesterase subunit gamma: PDE6H (118650239); high affinity cGMP-specific 3',5'-cyclic phosphodiesterase 9: PDE9A (118676862); cGMP-specific 3',5'-cyclic phosphodiesterase: PDE5A (118658842); cGMP-dependent 3',5'-cyclic phosphodiesterase: PDE2A (118664684); cAMP and cAMP-inhibited cGMP 3',5'-cyclic phosphodiesterase 10: PDE10A (118660340); cGMP-inhibited 3',5'-cyclic phosphodiesterase A: PDE3A (118650148).
- Guanine <=> GMP. GMP + Diphosphate <=> Guanine + 5-Phospho-alpha-D-ribose 1-diphosphate (R01229, EC 2.4.2.8). Catalysed by hypoxanthine phosphoribosyltransferase: HPRT1 (118654212).
- Xanthine <=> Xanthosine 5'-phosphate. Xanthosine 5'-phosphate + Diphosphate <=> Xanthine + 5-Phospho-alpha-D-ribose 1-diphosphate (R02142, EC 2.4.2.8). Catalysed by hypoxanthine phosphoribosyltransferase: HPRT1.
- Xanthosine 5'-phosphate <=> Xanthosine. Xanthosine 5'-phosphate + H2O <=> Xanthosine + Orthophosphate (R02719, EC 3.1.3.5). Catalysed by 5'-nucleotidase: 118669251, NT5C2, NT5C, NT5C1A; 5'-nucleotidase: NT5E.
- Xanthosine <=> Xanthine. Xanthosine + Orthophosphate <=> Xanthine + alpha-D-Ribose 1-phosphate (R02297, EC 2.4.2.1). Catalysed by purine-nucleoside phosphorylase: PNP.
- 1-Methylxanthine <=> 1,7-Dimethylxanthine. 1,7-Dimethylxanthine <=> 1-Methylxanthine (R07943, EC 1.14.14.1). Catalysed by cytochrome P450 family 1 subfamily A2: 118675919.
- 1,7-Dimethylxanthine <=> 5-Acetylamino-6-formylamino-3-methyluracil (R07940, EC 2.3.1.5). Catalysed by arylamine N-acetyltransferase: 118651804, 118651805, 118651806, 118652085.
- 1,7-Dimethylxanthine <=> 1,7-Dimethyluric acid (R07945, EC 1.14.14.1). Catalysed by cytochrome P450 family 1 subfamily A2: 118675919.
- 1,7-Dimethylxanthine <=> 1,7-Dimethyluric acid. 1,7-Dimethylxanthine + Oxygen + H2O <=> 1,7-Dimethyluric acid + Hydrogen peroxide (R07977, EC 1.17.3.2). Catalysed by xanthine dehydrogenase/oxidase: XDH.
- dGTP <=> dGMP. dGTP + H2O <=> dGMP + Diphosphate (R01855, EC 3.6.1.-). Catalysed by XTP/dITP diphosphohydrolase: ITPA (118662789).
- Deoxyguanosine <=> dGMP. ATP + Deoxyguanosine <=> ADP + dGMP (R01967, EC 2.7.1.113). Catalysed by deoxycitidine/deoxyadenosine/deoxyguanosine kinase: DCK (118669685); deoxyguanosine kinase: DGUOK (118668847).
- Deoxyguanosine <=> dGMP. dGMP + H2O <=> Deoxyguanosine + Orthophosphate (R01968, EC 3.1.3.5, 3.1.3.89). Catalysed by 5'-nucleotidase: 118669251, NT5C2, NT5C, NT5C1A; 5'-deoxynucleotidase: HDDC2 (118660516); 5'-nucleotidase: NT5E.
- Deoxyguanosine <=> Guanine. Deoxyguanosine + Orthophosphate <=> Guanine + 2-Deoxy-D-ribose 1-phosphate (R01969, EC 2.4.2.1). Catalysed by purine-nucleoside phosphorylase: PNP.
- Dihydrofolate <=> Folate. Dihydrofolate + NAD+ <=> Folate + NADH + H+ (R02235, EC 1.5.1.3). Catalysed by dihydrofolate reductase: 118656030, DHFR, 118678162.
- Folate <=> Tetrahydrofolate. Tetrahydrofolate + 2 NAD+ <=> Folate + 2 NADH + 2 H+ (R00937, EC 1.5.1.3). Catalysed by dihydrofolate reductase: 118656030, DHFR, 118678162.
- Tetrahydrofolate <=> 10-Formyltetrahydrofolate. 10-Formyltetrahydrofolate + NADP+ + H2O <=> Tetrahydrofolate + CO2 + NADPH + H+ (R00941, EC 1.5.1.6). Catalysed by formyltetrahydrofolate dehydrogenase: ALDH1L2 (118651256), ALDH1L1 (118663424).
- 5,10-Methylenetetrahydrofolate <=> 5-Methyltetrahydrofolate. 5-Methyltetrahydrofolate + NADP+ <=> 5,10-Methylenetetrahydrofolate + NADPH + H+ (R01224, EC 1.5.1.53). Catalysed by methylenetetrahydrofolate reductase (NADPH): MTHFR (118675486).
- Tetrahydrofolate <=> Folinic acid. Folinic acid + L-Glutamate <=> Tetrahydrofolate + N-Formyl-L-glutamate (R03189, EC 2.1.2.5). Catalysed by glutamate formiminotransferase / formiminotetrahydrofolate cyclodeaminase: FTCD.
- Folinic acid <=> 5,10-Methenyltetrahydrofolate. ATP + Folinic acid + H+ <=> ADP + Orthophosphate + 5,10-Methenyltetrahydrofolate (R02301, EC 6.3.3.2). Catalysed by 5-formyltetrahydrofolate cyclo-ligase: 118679051.
- 5,10-Methenyltetrahydrofolate <=> 5-Formiminotetrahydrofolate. 5-Formiminotetrahydrofolate + H+ <=> 5,10-Methenyltetrahydrofolate + Ammonia (R02302, EC 4.3.1.4). Catalysed by glutamate formiminotransferase / formiminotetrahydrofolate cyclodeaminase: FTCD.
- Tetrahydrofolate <=> 10-Formyltetrahydrofolate. L-Methionyl-tRNA + 10-Formyltetrahydrofolate <=> Tetrahydrofolate + N-Formylmethionyl-tRNA (R03940, EC 2.1.2.9). Catalysed by methionyl-tRNA formyltransferase: MTFMT (118653826).
- Tetrahydrofolate <=> 5,10-Methenyltetrahydrofolate. 5'-Phosphoribosylglycinamide + 5,10-Methenyltetrahydrofolate + H2O <=> 5'-Phosphoribosyl-N-formylglycinamide + Tetrahydrofolate (R04326, EC 2.1.2.2). Catalysed by phosphoribosylamine--glycine ligase / phosphoribosylglycinamide formyltransferase / phosphoribosylformylglycinamidine cyclo-ligase: GART.
- Folate <=> Tetrahydrofolate. Tetrahydrofolate + 2 NADP+ <=> Folate + 2 NADPH + 2 H+ (R00940, EC 1.5.1.3). Catalysed by dihydrofolate reductase: 118656030, DHFR, 118678162.
- Dihydrofolate <=> Folate. Dihydrofolate + NADP+ <=> Folate + NADPH + H+ (R02236, EC 1.5.1.3). Catalysed by dihydrofolate reductase: 118656030, DHFR, 118678162.
- L-Methionine <=> 4-Methylthio-2-oxobutanoic acid. L-Methionine + H2O + Oxygen <=> 4-Methylthio-2-oxobutanoic acid + Ammonia + Hydrogen peroxide (R00648, EC 1.4.3.2). Catalysed by L-amino-acid oxidase: IL4I1, 118675115.
- Methanethiol <=> Hydrogen sulfide. Methanethiol + Oxygen + H2O <=> Hydrogen sulfide + Formaldehyde + Hydrogen peroxide (R01851, EC 1.8.3.4). Catalysed by methanethiol oxidase: SELENBP1 (118673142).
- Thiosulfate <=> Sulfite. Thiosulfate + Cyanide ion <=> Sulfite + Thiocyanate (R01931, EC 2.8.1.1). Catalysed by thiosulfate/3-mercaptopyruvate sulfurtransferase: TST, MPST.
- ADP <=> AMP. ADP + H2O <=> AMP + Orthophosphate (R00122, EC 3.6.1.5). Catalysed by apyrase: ENTPD8, ENTPD3, ENTPD1.
- AMP <=> Adenosine. ATP + Adenosine <=> ADP + AMP (R00185, EC 2.7.1.20). Catalysed by adenosine kinase: ADK (118670166).
- Adenosine <=> Adenine. Adenosine + Orthophosphate <=> Adenine + alpha-D-Ribose 1-phosphate (R01561, EC 2.4.2.1). Catalysed by purine-nucleoside phosphorylase: PNP; purine-nucleoside/S-methyl-5'-thioadenosine phosphorylase / adenosine deaminase: LACC1, 118676361.
- AMP <=> Adenine. AMP + Diphosphate <=> Adenine + 5-Phospho-alpha-D-ribose 1-diphosphate (R00190, EC 2.4.2.7). Catalysed by adenine phosphoribosyltransferase: APRT (118674510).
- P1,P4-Bis(5'-adenosyl)tetraphosphate <=> ATP. P1,P4-Bis(5'-adenosyl)tetraphosphate + H2O <=> ATP + AMP (R00184, EC 3.6.1.17). Catalysed by bis(5'-nucleosidyl)-tetraphosphatase: 118653338, NUDT2 (118667381).
- ATP <=> AMP. ATP + H2O <=> AMP + Diphosphate (R00087, EC 3.6.1.9). Catalysed by ectonucleotide pyrophosphatase/phosphodiesterase family member 1/3: ENPP3, ENPP1.
- ATP <=> 3',5'-Cyclic AMP. ATP <=> 3',5'-Cyclic AMP + Diphosphate (R00089, EC 4.6.1.1). Catalysed by adenylate cyclase 1: ADCY1; adenylate cyclase 2: ADCY2; adenylate cyclase 3: ADCY3; adenylate cyclase 4: ADCY4; adenylate cyclase 5: ADCY5; adenylate cyclase 6: ADCY6; adenylate cyclase 7: ADCY7; adenylate cyclase 8: ADCY8; adenylate cyclase 9: ADCY9; adenylate cyclase 10: 118660771, ADCY10.
- 3',5'-Cyclic AMP <=> AMP. 3',5'-Cyclic AMP + H2O <=> AMP (R00191, EC 3.1.4.17, 3.1.4.53). Catalysed by 3',5'-cyclic-nucleotide phosphodiesterase: 118673648; cAMP-specific phosphodiesterase 4: PDE4D (118655798), PDE4C (118657570), PDE4A (118658266), PDE4B (118677434); cGMP-inhibited 3',5'-cyclic phosphodiesterase B: PDE3B; dual 3',5'-cyclic-AMP and -GMP phosphodiesterase 11: PDE11A; calcium/calmodulin-dependent 3',5'-cyclic nucleotide phosphodiesterase: PDE1B, PDE1A, PDE1C; cGMP-dependent 3',5'-cyclic phosphodiesterase: PDE2A; high affinity cAMP-specific 3',5'-cyclic phosphodiesterase 7: PDE7B (118660326), PDE7A (118670892); high affinity cAMP-specific and IBMX-insensitive 3',5'-cyclic phosphodiesterase 8: PDE8A (118654981), PDE8B (118656082), 118659838, 118673426, 118673649; cAMP and cAMP-inhibited cGMP 3',5'-cyclic phosphodiesterase 10: PDE10A; cGMP-inhibited 3',5'-cyclic phosphodiesterase A: PDE3A.
- dATP <=> dADP. dATP + Pyruvate <=> dADP + Phosphoenolpyruvate (R01138, EC 2.7.1.40). Catalysed by pyruvate kinase: PKM; pyruvate kinase isozymes R/L: PKLR.
- dADP <=> dAMP. ATP + dAMP <=> ADP + dADP (R01547, EC 2.7.4.3). Catalysed by adenylate kinase: 118658922, AK7, 118664893, AK8, AK1, AK2, AK4, AK5; adenylate kinase: AK6; adenylate/nucleoside-diphosphate kinase: AK9.
- dAMP <=> Deoxyadenosine. dAMP + H2O <=> Deoxyadenosine + Orthophosphate (R02088, EC 3.1.3.5, 3.1.3.89). Catalysed by 5'-nucleotidase: 118669251, NT5C2, NT5C, NT5C1A; 5'-deoxynucleotidase: HDDC2; 5'-nucleotidase: NT5E.
- Deoxyadenosine <=> Deoxyinosine. Deoxyadenosine + H2O <=> Deoxyinosine + Ammonia (R02556, EC 3.5.4.4). Catalysed by adenosine deaminase: ADA.
- Deoxyadenosine <=> Adenine. Deoxyadenosine + Orthophosphate <=> Adenine + 2-Deoxy-D-ribose 1-phosphate (R02557, EC 2.4.2.1). Catalysed by purine-nucleoside phosphorylase: PNP.
- dAMP <=> Deoxyadenosine. ATP + Deoxyadenosine <=> ADP + dAMP (R02089, EC 2.7.1.76). Catalysed by deoxycitidine/deoxyadenosine/deoxyguanosine kinase: DCK.
- Sulfite <=> Sulfate. Sulfite + Oxygen + H2O <=> Sulfate + Hydrogen peroxide (R00533, EC 1.8.3.1). Catalysed by sulfite oxidase: SUOX (118652143).
- Hydrogen sulfide <=> S-Sulfanylglutathione. Hydrogen sulfide + Glutathione + Quinone <=> S-Sulfanylglutathione + Hydroquinone (R11929, EC 1.8.5.8). Catalysed by eukaryotic sulfide quinone oxidoreductase: SQOR (118651361).
- S-Sulfanylglutathione <=> Sulfite. S-Sulfanylglutathione + Oxygen + H2O <=> Glutathione + Sulfite (R08678, EC 1.13.11.18). Catalysed by sulfur dioxygenase: ETHE1 (118674164).
- Cob(I)yrinate a,c diamide <=> Adenosyl cobyrinate a,c diamide. Cob(I)yrinate a,c diamide + ATP <=> Adenosyl cobyrinate a,c diamide + Triphosphate (R05220, EC 2.5.1.17). Catalysed by cob(I)alamin adenosyltransferase: MMAB.
- 1-(5'-Phosphoribosyl)-5-amino-4-imidazolecarboxamide <=> 5-Amino-4-imidazolecarboxyamide. 1-(5'-Phosphoribosyl)-5-amino-4-imidazolecarboxamide + Diphosphate <=> 5-Amino-4-imidazolecarboxyamide + 5-Phospho-alpha-D-ribose 1-diphosphate (R04378, EC 2.4.2.7). Catalysed by adenine phosphoribosyltransferase: APRT.
- Hypoxanthine <=> Deoxyinosine. Deoxyinosine + Orthophosphate <=> Hypoxanthine + 2-Deoxy-D-ribose 1-phosphate (R02748, EC 2.4.2.1). Catalysed by purine-nucleoside phosphorylase: PNP.
- IMP <=> Hypoxanthine. IMP + Diphosphate <=> Hypoxanthine + 5-Phospho-alpha-D-ribose 1-diphosphate (R01132, EC 2.4.2.8). Catalysed by hypoxanthine phosphoribosyltransferase: HPRT1.
- IMP <=> GMP. IMP + Ammonia + NADP+ <=> GMP + NADPH + H+ (R01134, EC 1.7.1.7). Catalysed by GMP reductase: GMPR (118676038), GMPR2 (118678761).
- Dimethylallyl diphosphate <=> tRNA containing 6-isopentenyladenosine. Dimethylallyl diphosphate + tRNA adenine <=> Diphosphate + tRNA containing 6-isopentenyladenosine (R01122, EC 2.5.1.75). Catalysed by tRNA dimethylallyltransferase: TRIT1 (118676355).
- 3-Methyl-2-oxobutanoic acid <=> [Dihydrolipoyllysine-residue (2-methylpropanoyl)transferase] S-(2-methylpropanoyl)dihydrolipoyllysine. 3-Methyl-2-oxobutanoic acid + Enzyme N6-(lipoyl)lysine <=> [Dihydrolipoyllysine-residue (2-methylpropanoyl)transferase] S-(2-methylpropanoyl)dihydrolipoyllysine + CO2 (R01701, EC 1.2.4.4). Catalysed by 2-oxoisovalerate dehydrogenase E1 component subunit alpha: BCKDHA; 2-oxoisovalerate dehydrogenase E1 component subunit beta: BCKDHB.
- 2-Oxobutanoate <=> 2-(alpha-Hydroxypropyl)thiamine diphosphate. 2-Oxobutanoate + Thiamin diphosphate <=> 2-(alpha-Hydroxypropyl)thiamine diphosphate + CO2 (R10996, EC 1.2.4.4). Catalysed by 2-oxoisovalerate dehydrogenase E1 component subunit alpha: BCKDHA; 2-oxoisovalerate dehydrogenase E1 component subunit beta: BCKDHB.
- 2-(alpha-Hydroxypropyl)thiamine diphosphate <=> Enzyme N6-(S-propyldihydrolipoyl)lysine. 2-(alpha-Hydroxypropyl)thiamine diphosphate + Enzyme N6-(lipoyl)lysine <=> Enzyme N6-(S-propyldihydrolipoyl)lysine + Thiamin diphosphate (R10997, EC 1.2.4.4). Catalysed by 2-oxoisovalerate dehydrogenase E1 component subunit alpha: BCKDHA; 2-oxoisovalerate dehydrogenase E1 component subunit beta: BCKDHB.
- (S)-3-Methyl-2-oxopentanoic acid <=> [Dihydrolipoyllysine-residue (2-methylpropanoyl)transferase] S-(2-methylbutanoyl)dihydrolipoyllysine. (S)-3-Methyl-2-oxopentanoic acid + Enzyme N6-(lipoyl)lysine <=> [Dihydrolipoyllysine-residue (2-methylpropanoyl)transferase] S-(2-methylbutanoyl)dihydrolipoyllysine + CO2 (R04225, EC 1.2.4.4). Catalysed by 2-oxoisovalerate dehydrogenase E1 component subunit alpha: BCKDHA; 2-oxoisovalerate dehydrogenase E1 component subunit beta: BCKDHB.
- (S)-2-Methylbutanoyl-CoA <=> [Dihydrolipoyllysine-residue (2-methylpropanoyl)transferase] S-(2-methylbutanoyl)dihydrolipoyllysine. (S)-2-Methylbutanoyl-CoA + Enzyme N6-(dihydrolipoyl)lysine <=> CoA + [Dihydrolipoyllysine-residue (2-methylpropanoyl)transferase] S-(2-methylbutanoyl)dihydrolipoyllysine (R03174, EC 2.3.1.168). Catalysed by 2-oxoisovalerate dehydrogenase E2 component (dihydrolipoyl transacylase): DBT.
- D-Fructose <=> D-Fructose 6-phosphate. ATP + D-Fructose <=> ADP + D-Fructose 6-phosphate (R00760, EC 2.7.1.1). Catalysed by hexokinase: HK3, HK2, HK1, HKDC1.
- D-Fructose <=> D-Fructose 1-phosphate. ATP + D-Fructose <=> ADP + D-Fructose 1-phosphate (R00866, EC 2.7.1.3). Catalysed by ketohexokinase: KHK (118669187).
- D-Fructose 1-phosphate <=> Glycerone phosphate. D-Fructose 1-phosphate <=> Glycerone phosphate + D-Glyceraldehyde (R02568, EC 4.1.2.13). Catalysed by fructose-bisphosphate aldolase, class I: ALDOA, ALDOB, ALDOC.
- alpha-D-Glucose <=> beta-D-Glucose (R01602, EC 5.1.3.3). Catalysed by aldose 1-epimerase: GALM.
- beta-D-Glucose <=> beta-D-Glucose 6-phosphate. ATP + beta-D-Glucose <=> ADP + beta-D-Glucose 6-phosphate (R01600, EC 2.7.1.1, 2.7.1.2). Catalysed by hexokinase: HK3, HK2, HK1, HKDC1; glucokinase: GCK.
- beta-D-Glucose <=> beta-D-Glucose 6-phosphate. beta-D-Glucose + ADP <=> beta-D-Glucose 6-phosphate + AMP (R09086, EC 2.7.1.147). Catalysed by ADP-dependent glucokinase: ADPGK.
- alpha-D-Glucose <=> Dextrin. Dextrin + H2O <=> D-Glucose + Dextrin (R01791, EC 3.2.1.10, 3.2.1.3). Catalysed by sucrase-isomaltase: SI (118676712); maltase-glucoamylase: MGAM (118666328), MGAM2 (118666609).
- alpha-D-Glucose 6-phosphate <=> alpha-D-Glucose. alpha-D-Glucose 6-phosphate + H2O <=> alpha-D-Glucose + Orthophosphate (R01788, EC 3.1.3.9). Catalysed by glucose-6-phosphatase: G6PC2 (118662103), G6PC3 (118671425), G6PC1 (118671469).
- (Man)1 (Ser/Thr)1 <=> (GlcNAc)1 (Man)1 (Ser/Thr)1. UDP-N-acetyl-D-glucosamine + G13027 <=> UDP + G13026 (R07619, EC 2.4.1.-). Catalysed by beta-1,2-N-acetylglucosaminyltransferase: POMGNT1 (118676648).
- (GlcNAc)1 (Man)1 (Ser/Thr)1 <=> (GlcNAc)2 (Man)1 (Ser/Thr)1. UDP-N-acetyl-D-glucosamine + G13026 <=> UDP + G13028 (R07621, EC 2.4.1.-). Catalysed by mannosyl alpha-1,6-glycoprotein beta-1,6-N-acetyl-glucosaminyltransferase, isozyme B: MGAT5B.
- CTP <=> CMP. CTP + H2O <=> CMP + Diphosphate (R00515, EC 3.6.1.9, 3.6.1.-). Catalysed by ectonucleotide pyrophosphatase/phosphodiesterase family member 1/3: ENPP3, ENPP1; putative bifunctional nucleoside triphosphate pyrophosphatase / methyltransferase: ASMTL (118657292).
- CMP <=> Cytidine. CMP + H2O <=> Cytidine + Orthophosphate (R00511, EC 3.1.3.5, 3.1.3.91). Catalysed by 5'-nucleotidase: 118669251, NT5C2, NT5C, NT5C1A; 5'-nucleotidase: NT5E; 7-methylguanosine nucleotidase: NT5C3A (118665942), NT5C3B (118671534).
- Cytidine <=> Uridine. Cytidine + H2O <=> Uridine + Ammonia (R01878, EC 3.5.4.5). Catalysed by cytidine deaminase: CDA (118676193); cytidine deaminase: CDADC1 (118650474).
- Malonate <=> Malonyl-CoA. ATP + Malonate + CoA <=> AMP + Diphosphate + Malonyl-CoA (R12300, EC 6.2.1.76, 6.2.1.-). Catalysed by malonyl-CoA/methylmalonyl-CoA synthetase: ACSF3.
- CMP <=> Cytidine. ATP + Cytidine <=> ADP + CMP (R00513, EC 2.7.1.48). Catalysed by uridine kinase: UCKL1 (118663402), UCK1 (118666941), UCK2 (118672781).
- CMP <=> Cytidine. UTP + Cytidine <=> UDP + CMP (R00516). Catalysed by uridine kinase: UCKL1, UCK1, UCK2.
- CMP <=> Cytidine. GTP + Cytidine <=> GDP + CMP (R00517, EC 2.7.1.48). Catalysed by uridine kinase: UCKL1, UCK1, UCK2.
- CMP <=> Cytidine. dATP + Cytidine <=> dADP + CMP (R01548). Catalysed by uridine kinase: UCKL1, UCK1, UCK2.
- CMP <=> Cytidine. dGTP + Cytidine <=> dGDP + CMP (R02091). Catalysed by uridine kinase: UCKL1, UCK1, UCK2.
- CMP <=> Cytidine. dCTP + Cytidine <=> dCDP + CMP (R02371). Catalysed by uridine kinase: UCKL1, UCK1, UCK2.
- CMP <=> Cytidine. dUTP + Cytidine <=> dUDP + CMP (R02372). Catalysed by uridine kinase: UCKL1, UCK1, UCK2.
- CTP <=> CDP. CTP + H2O <=> CDP + Orthophosphate (R00569, EC 3.6.1.5). Catalysed by apyrase: ENTPD8, ENTPD3, ENTPD1.
- CDP <=> CMP. ATP + CMP <=> ADP + CDP (R00512, EC 2.7.4.14). Catalysed by UMP-CMP kinase: CMPK1; UMP-CMP kinase 2, mitochondrial: CMPK2.
- CDP <=> CMP. CDP + H2O <=> CMP + Orthophosphate (R00514, EC 3.6.1.5). Catalysed by apyrase: ENTPD8, ENTPD3, ENTPD1.
- dCTP <=> dCMP. dCTP + H2O <=> dCMP + Diphosphate (R01668, EC 3.6.1.12). Catalysed by dCTP diphosphatase: DCTPP1 (118656764).
- UTP <=> UDP. UTP + H2O <=> UDP + Orthophosphate (R00159, EC 3.6.1.5). Catalysed by apyrase: ENTPD8, ENTPD3, ENTPD1.
- dUDP <=> dUMP. ATP + dUMP <=> ADP + dUDP (R02098, EC 2.7.4.9). Catalysed by dTMP kinase: DTYMK.
- dUMP <=> dCMP. dCMP + H2O <=> dUMP + Ammonia (R01663, EC 3.5.4.12). Catalysed by dCMP deaminase: DCTD (118651288), 118669355.
- L-Lysine + Biotin <=> Biocytin. Biocytin + H2O <=> Biotin + L-Lysine (R01077, EC 3.5.1.12). Catalysed by biotinidase: BTD (118668202).
- D-Proline <=> 1-Pyrroline-2-carboxylate. D-Proline + Oxygen <=> 1-Pyrroline-2-carboxylate + Hydrogen peroxide (R02894, EC 1.4.3.3). Catalysed by D-amino-acid oxidase: DAO.
- Cadaverine <=> 5-Aminopentanal. Cadaverine + H2O + Oxygen <=> 5-Aminopentanal + Ammonia + Hydrogen peroxide (R06740, EC 1.4.3.21). Catalysed by primary-amine oxidase: AOC3 (118671461), 118671462, AOC2 (118671463).
- (S)-2,3,4,5-Tetrahydropyridine-2-carboxylate <=> L-Pipecolate. L-Pipecolate + Oxygen <=> (S)-2,3,4,5-Tetrahydropyridine-2-carboxylate + Hydrogen peroxide (R02204, EC 1.5.3.7). Catalysed by sarcosine oxidase / L-pipecolate oxidase: PIPOX.
- L-Serine <=> D-Serine (R00589, EC 5.1.1.18). Catalysed by serine racemase: SRR (118671925).
- L-Serine <=> Dehydroalanine. L-Serine <=> Dehydroalanine + H2O (R00590, EC 4.3.1.17). Catalysed by L-serine/L-threonine ammonia-lyase: SDS, SDSL.
- L-Serine <=> L-Cysteine. L-Serine + Hydrogen sulfide <=> L-Cysteine + H2O (R00891, EC 4.2.1.22). Catalysed by cystathionine beta-synthase: CBS.
- L-Serine <=> 5,10-Methylenetetrahydromethanopterin. L-Serine + 5,6,7,8-Tetrahydromethanopterin <=> 5,10-Methylenetetrahydromethanopterin + Glycine + H2O (R09099, EC 2.1.2.1). Catalysed by glycine hydroxymethyltransferase: SHMT1, SHMT2.
- Chitin <=> N-Acetyl-D-glucosamine. Chitin + H2O <=> N-Acetyl-D-glucosamine + Chitin (R01206, EC 3.2.1.14). Catalysed by chitinase: CHIT1 (118655331), CHIA (118673058), 118673569.

Name of this pathway: Metabolic pathways - Myotis myotis (greater mouse-eared bat)
KEGG pathway mmyo01100
